Cardiolipin Biosynthesis CL(14:1(11Z)/15:0/16:0/25:0) (SMP0008892, PW009750)

Organism: Saccharomyces cerevisiae
Category: Metabolite Pathway / Metabolic

Summary
The biosynthesis of cardiolipin (CL) begins in the endoplasmic reticulum. Glycerone phosphate interacts with an NADPH resulting in the release of NADP and glycerol 3-phosphate. Glycerol 3-phosphate reacts with glycerol-3-phosphate O-acyltransferase resulting in the release of 1-acyl-sn-glycerol 3-phosphate (lysophosphatidic acid or LysoPA). The resulting compound reacts with an acyl-CoA via lysophosphatidate acyltransferase, resulting in the release of a phosphatidic acid (PA or 1,2-diacyl-sn-glycerol 3-phosphate). Phosphatidic acid is transported to the mitochondrial outer membrane. Once in, it gets transported into the mitochondrial inner membrane. The phosphatidic acid reacts with cytidine triphosphate through a phosphatidate cytidyltransferase resulting in the release of a CDP-diacylglycerol (CDP-DG). The resulting compound reacts with a glycerol 3-phosphate through a CDP-diacylglycerol-glycerol-3-phosphate 3-phosphatidyltransferase resulting in the release of cytidine monophosphate and phosphatidylglycerophosphate (PGP). PGP reacts with phosphatidylglycerophosphatase GEP4 resulting in the release of phosphatidylglycerol (PG). PG reacts with a CDP-DG through a cardiolipin synthase resulting in the release of CL and cytidine monophosphate. Cardiolipin remodelling begins with the removal of an acyl chain to form 1-monolysocardiolipin (1-MLCL) via the lipase Cld1p. This is followed by the enzyme Taz1p transferring an acyl chain from a phospholipid (e.g. phosphatidylcholine) to reform cardiolipin.

Proteins
Glycerol-3-phosphate O-acyltransferase 2 (GPT2, P36148); Glycerol-3-phosphate O-acyltransferase 1 (SCT1, P32784); acyl-CoA:lyso-phospholipid acyltransferase (ALE1, Q08548); Probable 1-acyl-sn-glycerol-3-phosphate acyltransferase (SLC1, P33333); Lipase 4 (TGL4, P36165); Lysophosphatidic acid:oleoyl-CoA acyltransferase 1 (LOA1, Q06508); Lipase 5 (TGL5, Q12043); CDP-diacylglycerol--glycerol-3-phosphate 3-phosphatidyltransferase (PGS1, P25578); Phosphatidate cytidylyltransferase, mitochondrial (TAM41, P53230); Phosphatidylglycerophosphatase GEP4, mitochondrial (GEP4, P38812); Protein UPS1, mitochondrial (UPS1, Q05776); Mitochondrial distribution and morphology protein 34 (MDM34, P53083); Phosphatidate cytidylyltransferase (CDS1, P38221); Mitochondrial distribution and morphology protein 35 (MDM35, O60200); Maintenance of mitochondrial morphology protein 1 (MMM1, P41800); Mitochondrial distribution and morphology protein 10 (MDM10, P18409); Mitochondrial distribution and morphology protein 12 (MDM12, Q92328); Cardiolipin synthase (CMP-forming) (CRD1, Q07560); lipase Cldp1 (CENPK1137D_3078, N1P9W4); transacylase Taz1p (CENPK1137D_1833, N1NWI7)

Metabolites
(2E)-Hexadecenoyl-CoA; 1-MLCL(0:0/15:0/16:0/25:0); 1-palmitoylglycerol 3-phosphate; 2-MLCL(15:0/16:0/25:0/0:0); CDP-DG(14:1(11Z)/15:0); CDP-DG(16:0/25:0); CL(14:1(11Z)/15:0/16:0/25:0); Coenzyme A; Cytidine monophosphate; Cytidine triphosphate; Glycerol 3-phosphate; Glycerone phosphate; Hydrogen Ion; NADP; NADPH; PA(14:1(11Z)/15:0); PG(16:0/16:0); PGP(16:0/16:0); Palmityl-CoA; Phosphate; Pyrophosphate; Water

Reactions
1. Hydrogen Ion + Glycerone phosphate + NADPH => NADP + Glycerol 3-phosphate
2. (2E)-Hexadecenoyl-CoA + Glycerol 3-phosphate => Coenzyme A + 1-palmitoylglycerol 3-phosphate; catalyst: Glycerol-3-phosphate O-acyltransferase (GPT2, SCT1)
3. Palmityl-CoA + 1-palmitoylglycerol 3-phosphate => Coenzyme A + PA(14:1(11Z)/15:0); catalyst: oleoyl-CoA: lysophosphatidate acyltransferase (LOA1, ALE1, TGL4, SLC1, TGL5)
4. Transport: PA(14:1(11Z)/15:0) [Mitochondrial Outer Membrane] => PA(14:1(11Z)/15:0) [Inner Membrane]; transporter: Ups1/Mdm35p heterodimer (UPS1, MDM35)
5. Transport: PA(14:1(11Z)/15:0) [Endoplasmic Reticulum] => PA(14:1(11Z)/15:0) [Mitochondrial Outer Membrane]; transporter: ERMES COMPLEX (MMM1, MDM12, MDM10, MDM34)
6. Cytidine triphosphate + Hydrogen Ion + PA(14:1(11Z)/15:0) => CDP-DG(14:1(11Z)/15:0) + Pyrophosphate; catalyst: Phosphatidate cytidylyltransferase (CDS1, TAM41); EC 2.7.7.41
7. CDP-DG(14:1(11Z)/15:0) + Glycerol 3-phosphate => Cytidine monophosphate + PGP(16:0/16:0) + Hydrogen Ion; catalyst: CDP-diacylglycerol--glycerol-3-phosphate 3-phosphatidyltransferase (PGS1); EC 2.7.8.5
8. Water + PGP(16:0/16:0) => PG(16:0/16:0) + Phosphate; catalyst: Phosphatidylglycerophosphatase GEP4, mitochondrial (GEP4); EC 3.1.3.27
9. PG(16:0/16:0) + CDP-DG(16:0/25:0) => Cytidine monophosphate + Hydrogen Ion + CL(14:1(11Z)/15:0/16:0/25:0); catalyst: Cardiolipin synthase (CMP-forming) (CRD1); EC 2.7.8.41
10. CL(14:1(11Z)/15:0/16:0/25:0) => CL(14:1(11Z)/15:0/16:0/25:0) (the change is not specified)
11. CL(14:1(11Z)/15:0/16:0/25:0) => 1-MLCL(0:0/15:0/16:0/25:0); catalyst: lipase Cldp1 (CENPK1137D_3078)
12. 1-MLCL(0:0/15:0/16:0/25:0) => 2-MLCL(15:0/16:0/25:0/0:0)
13. 2-MLCL(15:0/16:0/25:0/0:0) => 2-MLCL(15:0/16:0/25:0/0:0) (the change is not specified)
14. 2-MLCL(15:0/16:0/25:0/0:0) => CL(14:1(11Z)/15:0/16:0/25:0); catalyst: transacylase Taz1p (CENPK1137D_1833)

References
PMID 8196651, PMID 7961476, PMID 15210723, PMID 7476212, PMID 8789261, PMID 9169874, PMID 11544256, PMID 8196765, PMID 24374639, PMID 7608137, PMID 1332308, PMID 8972579, PMID 8203164